1261070.4 (emmamglass/bacterialvaginosis_interactions), a genome-scale metabolic model of Gardnerella vaginalis JCP8481B: subsystems with one or two reactions
The model file names no subsystems; reactions are grouped by the subsystem or pathway that their identifiers have in BiGG, VMH, KEGG or MetaCyc, so a group may be only a fragment of its pathway.
Gene identifiers with a prefix, such as gva:HMPREF0424_0918, appear to be sequence matches in KEGG and can belong to other species.

Nitrogen metabolism
1. ATP:carbamate phosphotransferase (rxn01016_c), EC 2.7.2.2
   Carbamate + ATP ⇌ ADP + Carbamoylphosphate  (cytosol)
   Genes: gva:HMPREF0424_0918 or gva:HMPREF0424_0917 or ome:OLMES_5582 or haxi:HAALTHF_04080n
2. reduced ferredoxin:dinitrogen oxidoreductase (ATP-hydrolysing) (rxn06874_c), EC 1.18.6.1
   N2 + 16 H2O + 16 ATP + 8 Reducedferredoxin ⇌ H2 + 16 ADP + 16 Phosphate + 2 NH3 + 6 H+ + 8 Oxidizedferredoxin  (cytosol)
   Genes: con:TQ29_04800 or mdv:C5Q96_04625

molybdenum cofactor biosynthesis
1. Adenylyl-Molybdopterin:Molybdate Molybdate Transferase (Amp-Forming) (rxn16583_c), EC 2.10.1.1
   Molybdate + 5'-O-{[({[(5aR,8R,9aR)-2-amino-4-oxo-6-sulfanyl-7-sulfido-3,5,5a,8,9a,10-hexahydro-4H-pyrano[3,2-g]pteridin-8-yl]methoxy}phosphinato)oxy]phosphinato}adenosine + H+ ⇌ Mo-molybdopterin + H2O + AMP  (cytosol)
   Genes: iva:Isova_2221 or aai:AARI_04680

Ascorbate and aldarate metabolism
1. rxn07486 (rxn07486_c), EC 2.7.1.69
   L-Ascorbate + Protein N-pros-phosphohistidine ⇌ L-Ascorbate 6-phosphate + Protein histidine  (cytosol)
   Genes: gva:HMPREF0424_0633

Sulfur metabolism
1. alkanesulfonate, reduced-FMN:oxygen oxidoreductase (rxn07204_c), EC 1.14.14.5
   Alkanesulfonate + O2 + FMNH2 ⇌ FMN + Sulfite + RCHO + H2O  (cytosol)
   Genes: pam:PANA_1376

Chlorocyclohexane and chlorobenzene degradation
1. Chloroacetic acid halidohydrolase (rxn03599_c), EC 3.8.1.2, 3.8.1.3
   Chloroacetic acid + H2O ⇌ Cl- + Glycolate + H+  (cytosol)
   Genes: gva:HMPREF0424_0848

Benzoate degradation
1. 4-Carboxymethylbut-3-en-4-olide enol-lactonohydrolase (rxn02144_c), EC 3.1.1.24
   3-oxoadipate-enol-lactone + H2O ⇌ 3-Oxoadipate + H+  (cytosol)
   Genes: gau:GAU_3020

D-Alanine metabolism
1. ALAR (rxn38030_c), EC 5.1.1.1
   L-Alanine ⇌ D-Alanine  (cytosol)
   Genes: cms:CMS0521 or gva:HMPREF0424_1052 or rrs:RoseRS_2559
2. ALAALAr (rxn38070_c), EC 6.3.2.4
   ATP + 2 D-Alanine → ADP + Phosphate + H+ + Ala-Ala  (cytosol)
   Genes: gva:HMPREF0424_1233

Butanoate metabolism
1. 4-Hydroxybutanoate:NAD+ oxidoreductase (rxn38972_c), EC 1.1.1.61, 1.2.1.16
   NADH + 4-Oxobutanoate + H+ ⇌ 4-Hydroxybutanoate + NAD  (cytosol)
   Genes: gva:HMPREF0424_0561
2. butanal dehydrogenase (rxn34627_c), EC 1.2.1.10, 1.2.1.57, 1.2.1.87
   Butanal + NAD + CoA ⇌ NADH + H+ + Butyryl-CoA  (cytosol)
   Genes: gva:HMPREF0424_0254

Ubiquinone and other terpenoid-quinone biosynthesis
1. rxn04673 (rxn04673_c), EC 2.5.1.-
   1-4-Dihydroxy-2-naphthoate + Phytyl diphosphate → Demethylphylloquinone + CO2 + PPi + 2 H+  (cytosol)
   Genes: gva:HMPREF0424_0615
2. Tyrosine Transaminase (rxn37937_c), EC 2.6.1.1, 2.6.1.5, 2.6.1.57
   L-Tyrosine + 2-Oxoglutarate ⇌ L-Glutamate + p-hydroxyphenylpyruvate  (cytosol)
   Genes: gva:HMPREF0424_1220 or gva:HMPREF0424_0235

superpathway of seleno-compound metabolism
1. O3-Acetyl-L-serine acetate-lyase (adding hydrogen sulfide) (rxn35480_c), EC 2.5.1.47
   O-Acetyl-L-serine + Selenide ⇌ Selenocysteine + Acetate  (cytosol)
   Genes: gvg:HMPREF0421_21031 or pfla:Pflav_073950

Aminoacyl-tRNA biosynthesis
1. Glu-Trna(Gln):L-Glutamine Amido-Ligase(Adp-Forming) (rxn10534_c), EC 6.3.5.7
   Glu-tRNA(Gln) + H2O + ATP + L-Glutamine ⇌ Gln-tRNA(Gln) + ADP + Phosphate + L-Glutamate + H+  (cytosol)
   Genes: gvg:HMPREF0421_20063 or gvh:HMPREF9231_1346 or nac:AQV86_03005 or gvg:HMPREF0421_20065
2. Asp-tRNA(Asn):L-glutamine amido-ligase (ADP-forming) (rxn11595_c), EC 6.3.5.6
   Asn-tRNA(Asn) + ADP + Phosphate + L-Glutamate + 2 H+ ⇌ Asp-tRNA(Asn) + H2O + ATP + L-Glutamine  (cytosol)
   Genes: gvg:HMPREF0421_20063 or gvh:HMPREF9231_1346 or nac:AQV86_03005 or gvg:HMPREF0421_20065

Butirosin and neomycin biosynthesis
1. FMN reductase (rxn13939_c), EC 1.5.1.-, 1.5.1.29, 1.5.1.38
   NADPH + FMN + H+ ⇌ NADP + FMNH2  (cytosol)
   Genes: gvg:HMPREF0421_20229

N-Glycan biosynthesis
1. GDPmannose:dolichyl-phosphate O-beta-D-mannosyltransferase (rxn05918_c), EC 2.4.1.83
   GDP-mannose + Dolichyl phosphate + H+ ⇌ Dolichyl phosphate D-mannose + GDP  (cytosol)
   Genes: nph:NP_4658A

Chloroalkane and chloroalkene degradation
1. Reduced Ferredoxin:Acetylene Oxidoreductase (Atp-Hydrolysing) (rxn06926_c), EC 1.18.6.1
   Ethyne + H2O + ATP + H+ + Reducedferredoxin ⇌ Ethylene + ADP + Phosphate + Oxidizedferredoxin  (cytosol)
   Genes: con:TQ29_04800 or mdv:C5Q96_04625
2. cis-3-Chloro-2-propene-1-ol:NAD+ oxidoreductase (rxn14089_c), EC 1.1.1.1
   cis-3-Chloro-2-propene-1-ol + NAD ⇌ cis-3-Chloroallyl aldehyde + NADH + H+  (cytosol)
   Genes: gva:HMPREF0424_0254 or gvg:HMPREF0421_20841

Histidine metabolism
1. 5-Amino-2-oxopentanoate:2-oxoglutarate aminotransferase (rxn38148_c), EC 2.6.1.9
   imidazole acetol-phosphate + L-Glutamate ⇌ L-histidinol-phosphate + 2-Oxoglutarate  (cytosol)
   Genes: gva:HMPREF0424_0235

Fatty Acid Degradation
1. Acetyl-Coa C-Acyltransferase, Putative / 3-Ketoacyl-Coa Thiolase, Putative (rxn31210_c), EC 2.3.1.9
   2 Acetyl-CoA ⇌ Acetoacetyl-CoA + CoA  (cytosol)
   Genes: gva:HMPREF0424_0362
2. primary_alcohol:NAD+ oxidoreductase (rxn05871_c), EC 1.1.1.1, 1.1.1.71
   1-Alcohol + NAD ⇌ NADH + H+ + RCHO  (cytosol)
   Genes: gva:HMPREF0424_0254 or gvg:HMPREF0421_20841

Fatty acid elongation
1. Acetyl-Coa C-Acyltransferase, Putative / 3-Ketoacyl-Coa Thiolase, Putative (rxn19980_c), EC 2.3.1.16, 2.3.1.9
   Butyryl-CoA + Acetyl-CoA ⇌ 3-Oxohexanoyl-CoA + CoA  (cytosol)
   Genes: gva:HMPREF0424_0362

Steroid hormone biosynthesis
1. Estrone 3-sulfate sulfohydrolase (rxn02798_c), EC 3.1.6.1, 3.1.6.2
   Estrone 3-sulfate + H2O → Estrone + Sulfate + H+  (cytosol)
   Genes: vir:X953_15095

Phenylpropanoid biosynthesis
1. Beta-D-Glucosyl-2-Coumarinate Glucohydrolase (rxn33569_c), EC 3.2.1.21
   beta-D-Glucosyl-2-coumarinate + H2O ⇌ 2-Coumarinate + beta-D-Glucose  (cytosol)
   Genes: now:GBF35_11770

Pentose and glucuronate interconversions
1. GALU (rxn38117_c), EC 2.7.7.9
   UTP + Glucose-1-phosphate ⇌ PPi + UDP-glucose  (cytosol)
   Genes: gva:HMPREF0424_0790

Biosynthesis of ansamycins
1. 1-deoxy-1-imino-D-erythrose 4-phosphate synthase (rxn38499_c), EC 2.2.1.1
   Aminofructose 6-phosphate + ribose-5-phosphate ⇌ Iminoerythrose 4-phosphate + Sedoheptulose7-phosphate  (cytosol)
   Genes: gva:HMPREF0424_0902

enterobacterial common antigen biosynthesis
1. Udp-N-Acetyl-D-Glucosamine:Undecaprenyl-Phosphate N-Acetyl-D-Glucosamine Phosphotransferase (rxn08040_c), EC 2.7.8.33
   UDP-N-acetylglucosamine + Undecaprenylphosphate ⇌ Undecaprenyl diphospho N-acetyl-glucosamine + UMP  (cytosol)
   Genes: gva:HMPREF0424_1083

Naphthalene degradation
1. Alcohol:Nad+ Oxidoreductase (rxn31891_c), EC 1.1.1.1
   (2-Naphthyl)methanol + NAD ⇌ 2-Naphthaldehyde + NADH + H+  (cytosol)
   Genes: gva:HMPREF0424_0254 or gvg:HMPREF0421_20841
2. 1-Hydroxymethylnaphthalene:Nad+ Oxidoreductase (rxn04726_c), EC 1.1.1.1
   1-Naphthalenemethanol + NAD ⇌ 1-Naphthaldehyde + NADH + H+  (cytosol)
   Genes: gva:HMPREF0424_0254 or gvg:HMPREF0421_20841

Glyoxylate and dicarboxylate metabolism
1. Phosphoglycolate Phosphatase, Glyoxysomal (rxn35247_c), EC 3.1.3.18
   2-Phosphoglycolate + H2O → Phosphate + Glycolate  (cytosol)
   Genes: gva:HMPREF0424_0795 or cgy:CGLY_10085
2. Formyltetrahydrofolate Hydrolase (rxn32194_c), EC 3.5.1.10
   H2O + 10-Formyltetrahydrofolate ⇌ Formate + H+ + Tetrahydrofolate  (cytosol)
   Genes: sali:L593_08190

Limonene and pinene degradation
1. 4-isopropenyl-7-methyloxepan-2-one lactonohydrolase (rxn14136_c), EC 3.1.1.83
   (4S,7R)-4-Isopropenyl-7-methyl-2-oxo-oxepanone + H2O → (3S)-6-Hydroxy-3-isopropenyl-heptanoate + H+  (cytosol)
   Genes: lmoi:VV02_08280

Caprolactam degradation
1. epsilon-Caprolactone lactonohydrolase (rxn02663_c), EC 3.1.1.-, 3.1.1.17
   2-Oxepanone + H2O → 6-Hydroxyhexanoate + H+  (cytosol)
   Genes: lmoi:VV02_08280

Metabolism of xenobiotics by cytochrome P450
1. Trichloroethanol:NAD+ oxidoreductase (rxn32682_c), EC 1.1.1.1
   Chloral hydrate + NADH + H+ ⇌ Trichloroethanol + H2O + NAD  (cytosol)
   Genes: gvg:HMPREF0421_20841

Retinol metabolism
1. Retinol Dehydrogenase (rxn32074_c), EC 1.1.1.1, 1.1.1.105
   Retinol + NAD ⇌ Retinal + NADH + H+  (cytosol)
   Genes: gvg:HMPREF0421_20841

cyanate degradation
1. Carbonic acid hydro-lyase (rxn37640_c), EC 4.2.1.1
   H+ + H2CO3 ⇌ H2O + CO2  (cytosol)
   Genes: gvh:HMPREF9231_0030

Styrene degradation
1. Acrylamidase (rxn38278_c), EC 3.5.1.4
   Acrylamide + H2O → Acrylate + NH3  (cytosol)
   Genes: lagg:B0E33_10030

Tryptophan metabolism
1. Indole Acetamide Hydrolase (rxn38702_c), EC 3.5.1.4
   Indole-3-acetamide + H2O → Indoleacetate + NH3  (cytosol)
   Genes: lagg:B0E33_10030

Inositol phosphate metabolism
1. 1D-myo-Inositol 1-phosphate phosphohydrolase (rxn30897_c), EC 3.1.3.25
   Inositol 1-phosphate + H2O → L-Inositol + Phosphate  (cytosol)
   Genes: gva:HMPREF0424_0896
2. 1D-myo-Inositol 4-phosphate phosphohydrolase (rxn28169_c), EC 3.1.3.25
   Inositol 4-phosphate + H2O → Phosphate + L-Inositol  (cytosol)
   Genes: gva:HMPREF0424_0896

Synthesis and degradation of ketone bodies
1. Hydroxymethylglutaryl Coa Synthase, Mitochondrial (rxn30395_c), EC 2.3.3.10, 4.1.3.5
   H2O + Acetyl-CoA + Acetoacetyl-CoA → HMG-CoA + CoA + H+  (cytosol)
   Genes: gva:HMPREF0424_0359

ribose phosphorylation
1. D-Ribose Pyranase (rxn11775_c), EC 5.-.-.-, 5.4.99.-, 5.4.99.62
   Ribose ⇌ beta-D-Ribofuranose  (cytosol)
   Genes: gva:HMPREF0424_1335

Biotin metabolism
1. Biotin:CoA ligase (AMP-forming) (rxn00792_c), EC 6.2.1.11, 6.3.4.10, 6.3.4.11
   BIOT + ATP → Biotinyl-5-AMP + PPi  (cytosol)
   Genes: wci:WS105_0555
2. Biotinyl-5'-AMP:apo-[carboxylase] ligase (AMP-forming) (rxn06864_c), EC 6.3.4.10, 6.3.4.11, 6.3.4.15
   Apo-[carboxylase] + Biotinyl-5-AMP ⇌ AMP + 2 H+ + Holo-[carboxylase]  (cytosol)
   Genes: wci:WS105_0555

poly(ribitol phosphate) wall teichoic acid biosynthesis I (B. subtilis)
1. Udp-N-Acetyl-D-Mannosamine:N-Acetyl-Beta-D-Glucosaminyldiphosphoundecaprenol Beta-1,4-N-Acetylmannosaminyltransferase (rxn03852_c), EC 2.4.1.187
   UDP-N-acetyl-D-mannosamine + Undecaprenyl diphospho N-acetyl-glucosamine ⇌ N-Acetyl-beta-D-mannosaminyl-1,4-N-acetyl-D- glucosaminyldiphosphoundecaprenol + UDP  (cytosol)

hypotaurine degradation
1. rxn42436_c, EC 2.6.1.77
   Pyruvate + Hypotaurine ⇌ 2-sulfinoacetaldehyde + L-Alanine  (cytosol)
2. rxn44232_c
   2-sulfinoacetaldehyde + H2O ⇌ Acetaldehyde + Sulfite  (cytosol)

archaetidylserine and archaetidylethanolamine biosynthesis
1. rxn46348_c, EC 1.3.1.101
   8 NAD(P)+ + (2S)-2,3-bis{[(3R,7R,11R)-3,7,11,15-tetramethylhexadecyl]oxy}propyl phosphate ⇌ 2,3-Bis-O-(geranylgeranyl)glycerol 1-phosphate + 8 NADH-P-OR-NOP + 8 H+  (cytosol)
2. rxn45744_c
   16 Oxidized-ferredoxins + (2S)-2,3-bis{[(3R,7R,11R)-3,7,11,15-tetramethylhexadecyl]oxy}propyl phosphate ⇌ 16 H+ + 2,3-Bis-O-(geranylgeranyl)glycerol 1-phosphate + 16 Reduced-ferredoxins  (cytosol)

glycogen degradation I
1. Maltodextrin Phosphorylase (rxn26127_c), EC 2.4.1.1
   Maltotetraose + Phosphate ⇌ Amylotriose + Glucose-1-phosphate  (cytosol)
2. RXN0-5183 (rxn26128_c), EC 3.2.1.20
   H2O + Amylotriose ⇌ Maltose + ALPHA-D-GLUCOSE  (cytosol)

L-methionine biosynthesis IV (archaea)
1. rxn41427_c, EC 2.8.1.m
   3 H+ + H2S + L-Aspartate4-semialdehyde + 2 Reduced-ferredoxins ⇌ H2O + Homocysteine + 2 Oxidized-ferredoxins  (cytosol)

pyoverdine I biosynthesis
1. RXN-11126 (rxn21417_c)
   2 N5-formyl-N5-hydroxy-L-ornithine + L-Lysine + L-Glutamate + L-Arginine + 2 L-Serine + L-Tyrosine + 2 L-Threonine + L-2,4-Diaminobutyrate ⇌ ferribactin + 12 H2O  (cytosol)
2. rxn42091_c
   11 ATP + L-Glutamate + L-Lysine + L-Arginine + 2 L-Serine + L-Tyrosine + 2 L-Threonine + L-2,4-Diaminobutyrate + 2 N5-formyl-N5-hydroxy-L-ornithine ⇌ H2O + 11 PPi + 11 AMP + 22 H+ + ferribactin  (cytosol)

Carotenoid biosynthesis
1. 4,4'-Diapophytoene:Fad Oxidoreductase (rxn39847_c), EC 1.3.8.o
   4,4'-Diaponeurosporene + 3 FADH2 → Dehydrosqualene + 3 FAD  (cytosol)
2. 4,4'-Diapophytoene:Fad Oxidoreductase (rxn07468_c), EC 1.3.8.2
   Dehydrosqualene → 4,4'-Diaponeurosporene + 6 H+  (cytosol)

fructoselysine and psicoselysine degradation
1. rxn11510 (rxn11510_c), EC 2.7.1.-, 2.7.1.218
   fructoselysine + ATP ⇌ Fructoselysine 6-phosphate + ADP + H+  (cytosol)

pyruvate to cytochrome bo oxidase electron transfer
1. Ubiquinol Oxidase (rxn12494_c), EC 1.10.3.-
   O2 [extracellular] + 4 H+ [extracellular] + 2 Ubiquinol-8 [extracellular] → 2 H2O [cytosol] + 4 H+ [cytosol] + 2 Ubiquinone-8 [cytosol]

superpathway of ergosterol biosynthesis I
1. squalene synthase (rxn23431_c), EC 2.5.1.21
   2 Farnesyldiphosphate + NADH-P-OR-NOP ⇌ 2 PPi + H+ + Supraene + NAD(P)+  (cytosol)

superpathway of phospholipid biosynthesis I (bacteria)
1. Acyl-Coa:Sn-Glycerol-3-Phosphate 1-O-Acyltransferase (rxn10204_c), EC 2.3.1.15
   Glycerol-3-phosphate + strcoa ⇌ CoA + 1-octadecanoyl-sn-glycerol 3-phosphate  (cytosol)

indole-3-acetate degradation
1. Anthranilate Hydroxylase (rxn17066_c), EC 1.14.12.1
   O2 + 3 H+ + Anthranilate + NADH-P-OR-NOP ⇌ CO2 + NH3 + Catechol + NAD(P)+  (cytosol)

assimilatory sulfate reduction II
1. SULFITE-REDUCTASE-FERREDOXIN-RXN (rxn29004_c), EC 1.8.7.1
   3 H2O + H2S + 6 Oxidized-ferredoxins ⇌ 6 H+ + Sulfite + 6 Reduced-ferredoxins  (cytosol)

pyridoxal 5'-phosphate biosynthesis II
1. Pyridoxal 5'-Phosphate Synthase (Glutamine Hydrolyzing) (rxn21635_c), EC 4.3.3.6
   L-Glutamine + ribose-5-phosphate + Glyceraldehyde3-phosphate → 3 H2O + Phosphate + Pyridoxal phosphate + L-Glutamate + H+  (cytosol)

trehalose biosynthesis VII
1. rxn44034_c
   UDP-glucose + D-Glucose ⇌ UDP + TRHL  (cytosol)

1,3-propanediol biosynthesis (engineered)
1. D-glucose transport in via proton symport (rxn05573_c)
   D-Glucose [extracellular] + H+ [extracellular] ⇌ D-Glucose [cytosol] + H+ [cytosol]

hydrogen production I
1. bifurcating [FeFe] hydrogenase (rxn22535_c), EC 1.12.1.4
   NAD + 2 H2 + 2 Oxidized-ferredoxins ⇌ NADH + 3 H+ + 2 Reduced-ferredoxins  (cytosol)

iron reduction and absorption
1. RXN-9458.ce (rxn25583_c)
   2 Fe2+ [extracellular] ⇌ 2 Fe2+ [cytosol]